Path2Models BMID000000142051: genome-scale metabolic model of Chlamydia psittaci GR9
Generated automatically from KEGG and MetaCyc with the SuBliMinaL Toolbox for the Path2Models project (PMID 24180668). The file also holds 482 placeholder transport steps without genes, one for each metabolite, which are not listed.

The model has 376 reactions, 908 metabolites and 202 genes. Metabolites by compartment: intracellular 439, extracellular 436, biomass 33.
The model assigns no subsystems; reactions are grouped by the KEGG pathway of their KEGG reaction, so a group may be only a fragment of its pathway. Arrows are two-way because the pipeline did not curate directions.

Subsystems (reactions, genes):
- Fatty acid biosynthesis: 42, 10
- Purine metabolism: 39, 28
- Pyrimidine metabolism: 31, 25
- Glycolysis / Gluconeogenesis: 22, 19
- Aminoacyl-tRNA biosynthesis: 22, 23
- Citrate cycle (TCA cycle): 18, 16
- Pyruvate metabolism: 18, 20
- Carbon fixation in photosynthetic organisms: 15, 10
- Biotin metabolism: 15, 9
- Pentose phosphate pathway: 14, 10
- Valine, leucine and isoleucine degradation: 14, 9
- One carbon pool by folate: 14, 5
- Terpenoid backbone biosynthesis: 14, 9
- Porphyrin and chlorophyll metabolism: 13, 11
- Methane metabolism: 12, 12
- Carbon fixation pathways in prokaryotes: 12, 21
- Peptidoglycan biosynthesis: 11, 7
- Reactions with no subsystem: 10, 15
- Lipopolysaccharide biosynthesis: 10, 9
- Folate biosynthesis: 10, 3
- Amino sugar and nucleotide sugar metabolism: 9, 7
- Lysine biosynthesis: 9, 8
- Glycerophospholipid metabolism: 9, 10
- Phenylalanine, tyrosine and tryptophan biosynthesis: 9, 6
- Riboflavin metabolism: 9, 5
- Glycine, serine and threonine metabolism: 8, 6
- Starch and sucrose metabolism: 8, 7
- Ubiquinone and other terpenoid-quinone biosynthesis: 8, 3
- Valine, leucine and isoleucine biosynthesis: 7, 1
- Fructose and mannose metabolism: 6, 4
- Biosynthesis of unsaturated fatty acids: 5, 4
- Selenocompound metabolism: 5, 3
- Sulfur metabolism: 5, 2
- Glyoxylate and dicarboxylate metabolism: 4, 3
- Glutathione metabolism: 4, 3
- Thiamine metabolism: 4, 6
- Lipoic acid metabolism: 4, 3
- Galactose metabolism: 4, 1
- Propanoate metabolism: 3, 6
- Pantothenate and CoA biosynthesis: 3, 3
- Glucosinolate biosynthesis: 3, 1
- Butanoate metabolism: 3, 7
- Cysteine and methionine metabolism: 2, 2
- Lysine degradation: 2, 3
- Glycerolipid metabolism: 2, 4
- Nicotinate and nicotinamide metabolism: 2, 1
- Inositol phosphate metabolism: 1, 1
- Pentose and glucuronate interconversions: 1, 1
- Cyanoamino acid metabolism: 1, 1
- Alanine, aspartate and glutamate metabolism: 1, 1
- D-Glutamine and D-glutamate metabolism: 1, 1
- Tetracycline biosynthesis: 1, 4
- Aflatoxin biosynthesis: 1, 4
- Zeatin biosynthesis: 1, 1
- Biosynthesis of ansamycins: 1, 1
- Toluene degradation: 1, 1

Biomass reaction BIOMASS_REACTION: glycine + L-tyrosine zwitterion + L-aspartate(1-) + L-lysinium(1+) + L-threonine zwitterion + L-isoleucine zwitterion + L-leucine zwitterion + L-valine zwitterion + L-argininium(1+) + L-asparagine zwitterion + glutamate(1-) + L-glutamine zwitterion + L-proline + L-histidine zwitterion + L-alanine zwitterion + L-serine + L-cysteine zwitterion + L-methionine zwitterion + L-phenylalanine + L-tryptophan zwitterion + AMP + GMP(3-) + CMP + UMP(2-) + dAMP + dGMP(2-) + dCMP(2-) + dTMP + glycogen + ATP => ADP + phosphate + biomass